Pathway: Folate transport and metabolism - Campylobacter lari NCTC 11845
KEGG pathway cln04981
Organism: Campylobacter lari NCTC 11845 (Prokaryotes > Bacteria > Campylobacterota > Campylobacter)
The steps and any description are KEGG's general ones. This genome's genes are matched to them by orthology.
Class: Organismal Systems > Digestive system

Genes
* UPTC3659_1442: 5,10-methenyltetrahydrofolate synthetase [K01934; EC 6.3.3.2]
* glyA (UPTC3659_0517): serine hydroxymethyltransferase [K00600; EC 2.1.2.1]
